One subsystem of Rhodosporidium toruloides-GEM_v1.3.0 (ranaabarghout/kinGEMs), a genome-scale metabolic model of Rhodotorula toruloides NP11: 31 reactions and 16 genes.
The model file names no subsystems; reactions are grouped by the subsystem or pathway that their identifiers have in BiGG, VMH, KEGG or MetaCyc, so a group may be only a fragment of its pathway.

reaction | equation | compartment | EC | gene rule | PMID
acyl-CoA:sterol acyltransferase (oleoyl-CoA:episterol), ER membrane | oleoyl-CoA + episterol → CoA + episteryl oleate | endoplasmic reticulum membrane | 2.3.1.26 | RHTO_00726 | -
acyl-CoA:sterol acyltransferase (oleoyl-CoA:ergosterol), ER membrane | oleoyl-CoA + ergosterol → CoA + ergosteryl oleate | endoplasmic reticulum membrane | 2.3.1.26 | RHTO_00726 | -
acyl-CoA:sterol acyltransferase (oleoyl-CoA:fecosterol), ER membrane | oleoyl-CoA + fecosterol → CoA + fecosteryl oleate | endoplasmic reticulum membrane | 2.3.1.26 | RHTO_00726 | -
acyl-CoA:sterol acyltransferase (oleoyl-CoA:lanosterol), ER membrane | oleoyl-CoA + lanosterol → CoA + lanosteryl oleate | endoplasmic reticulum membrane | 2.3.1.26 | RHTO_00726 | -
acyl-CoA:sterol acyltransferase (oleoyl-CoA:zymosterol), ER membrane | oleoyl-CoA + zymosterol → CoA + zymosteryl oleate | endoplasmic reticulum membrane | 2.3.1.26 | RHTO_00726 | -
acyl-CoA:sterol acyltransferase (palmitoleoyl-CoA:episterol), ER membrane | palmitoleoyl-CoA(4-) + episterol → CoA + episteryl palmitoleate | endoplasmic reticulum membrane | 2.3.1.26 | RHTO_00726 | -
acyl-CoA:sterol acyltransferase (palmitoleoyl-CoA:ergosterol), ER membrane | palmitoleoyl-CoA(4-) + ergosterol → CoA + ergosteryl palmitoleate | endoplasmic reticulum membrane | 2.3.1.26 | RHTO_00726 | -
acyl-CoA:sterol acyltransferase (palmitoleoyl-CoA:fecosterol), ER membrane | palmitoleoyl-CoA(4-) + fecosterol → CoA + fecosteryl palmitoleate | endoplasmic reticulum membrane | 2.3.1.26 | RHTO_00726 | -
acyl-CoA:sterol acyltransferase (palmitoleoyl-CoA:lanosterol), ER membrane | palmitoleoyl-CoA(4-) + lanosterol → CoA + lanosteryl palmitoleate | endoplasmic reticulum membrane | 2.3.1.26 | RHTO_00726 | -
acyl-CoA:sterol acyltransferase (palmitoleoyl-CoA:zymosterol), ER membrane | palmitoleoyl-CoA(4-) + zymosterol → CoA + zymosteryl palmitoleate | endoplasmic reticulum membrane | 2.3.1.26 | RHTO_00726 | -
C-s24 sterol reductase | ergosta-5,7,22,24(28)-tetraen-3beta-ol + H+ + NADPH → ergosterol + NADP(+) | endoplasmic reticulum | 1.3.1.71 | RHTO_07628 | -
lanosterol synthase | (S)-2,3-epoxysqualene → lanosterol | cytoplasm | 5.4.99.7 | RHTO_04192 | -
cytochrome P450 lanosterol 14-alpha-demethylase (NADP) | 2 H+ + lanosterol + 3 NADPH + 3 oxygen → 4,4-dimethyl-5alpha-cholesta-8,14,24-trien-3beta-ol + formate + 4 H2O + 3 NADP(+) | cytoplasm | 1.14.13.70, 1.6.2.4 | RHTO_03865 and RHTO_06309 | -
C-14 sterol reductase | 4,4-dimethyl-5alpha-cholesta-8,14,24-trien-3beta-ol + H+ + NADPH → 14-demethyllanosterol + NADP(+) | cytoplasm | 1.3.1.70 | RHTO_02033 | -
C-4 sterol methyl oxidase (4,4-dimethylzymosterol) | 14-demethyllanosterol + 3 H+ + 3 NADPH + 3 oxygen → 4beta-methylzymosterol-4alpha-carboxylic acid + 4 H2O + 3 NADP(+) | cytoplasm | 1.14.13.72 | RHTO_02642 | -
C-3 sterol dehydrogenase (4-methylzymosterol) | 4beta-methylzymosterol-4alpha-carboxylic acid + NAD → 3-dehydro-4-methylzymosterol + CO2 + H+ + NADH | cytoplasm | 1.1.1.170 | RHTO_05176 | -
C-3 sterol keto reductase (4-methylzymosterol) | 3-dehydro-4-methylzymosterol + H+ + NADPH → 4alpha-methylzymosterol + NADP(+) | cytoplasm | 1.1.1.270 | RHTO_07171 | -
C-4 methyl sterol oxidase | 4alpha-methylzymosterol + H+ + NADPH + oxygen → H2O + NADP(+) + zymosterol intermediate 1a | cytoplasm | 1.14.13.72 | RHTO_02642 | -
C-3 sterol dehydrogenase | NADP(+) + zymosterol intermediate 1c → CO2 + H+ + NADPH + zymosterol intermediate 2 | cytoplasm | 1.1.1.170 | RHTO_05176 | -
C-3 sterol keto reductase (zymosterol) | H+ + NADPH + zymosterol intermediate 2 → NADP(+) + zymosterol | cytoplasm | 1.1.1.270 | RHTO_07171 | -
S-adenosyl-methionine delta-24-sterol-c-methyltransferase | S-adenosyl-L-methionine + zymosterol → fecosterol + H+ + S-adenosyl-L-homocysteine | cytoplasm | 2.1.1.41 | RHTO_00856 | -
C-8 sterol isomerase | fecosterol → episterol | cytoplasm | 5.-.-.- | RHTO_02709 | -
C-5 sterol desaturase | episterol + H+ + NADPH + oxygen → ergosta-5,7,24(28)-trien-3beta-ol + 2 H2O + NADP(+) | cytoplasm | 1.14.19.20 | RHTO_05229 | -
C-22 sterol desaturase (NADP) | ergosta-5,7,24(28)-trien-3beta-ol + H+ + NADPH + oxygen → ergosta-5,7,22,24(28)-tetraen-3beta-ol + 2 H2O + NADP(+) | cytoplasm | 1.14.19.41 | RHTO_01252 | -
C-4 methyl sterol oxidase | H+ + NADPH + oxygen + zymosterol intermediate 1a → 2 H2O + NADP(+) + zymosterol intermediate 1b | cytoplasm | 1.14.13.72 | RHTO_02642 | -
C-4 methyl sterol oxidase | H+ + NADPH + oxygen + zymosterol intermediate 1b → H2O + NADP(+) + zymosterol intermediate 1c | cytoplasm | 1.14.13.72 | RHTO_02642 | -
squalene epoxidase (NAD) | H+ + NADH + oxygen + squalene → (S)-2,3-epoxysqualene + H2O + NAD | endoplasmic reticulum | 1.14.14.17 | RHTO_01745 | -
squalene epoxidase (NADP) | H+ + NADPH + oxygen + squalene → (S)-2,3-epoxysqualene + H2O + NADP(+) | endoplasmic reticulum | 1.14.14.17 | RHTO_01745 | -
squalene synthase | 2 farnesyl diphosphate + H+ + NADPH → 2 diphosphate + NADP(+) + squalene | cytoplasm | 2.5.1.21 | RHTO_02590 | -
ergosteryl ester hydrolase (16:1), lipid particle | ergosteryl palmitoleate + H2O → ergosterol + H+ + palmitoleate | lipid particle | 3.1.1.13 | RHTO_01062 | -
ergosteryl ester hydrolase (18:1), lipid particle | H2O + ergosteryl oleate → ergosterol + H+ + oleate | lipid particle | 3.1.1.13 | RHTO_01062 | -

Subsystem: Steroid biosynthesis